# Microbial metabolism in diverse environments - Gluconobacter oxydans 621H
KEGG pathway gox01120
Organism: Gluconobacter oxydans 621H (Prokaryotes > Bacteria > Alphaproteobacteria > Gluconobacter)
Projected from a reference pathway through KEGG orthologs, so not all of it need apply to this organism.
Class: Pathway map

## Pentose phosphate pathway (Pentose phosphate cycle) (module M00004, complete in this genome)
(1) beta-D-Glucose 6-phosphate <=> D-Glucono-1,5-lactone 6-phosphate. beta-D-Glucose 6-phosphate + NADP+ <=> D-Glucono-1,5-lactone 6-phosphate + NADPH + H+ (R02736, EC 1.1.1.363, 1.1.1.49). Catalysed by glucose-6-phosphate 1-dehydrogenase: GOX0145. Alternatively: beta-D-Glucose 6-phosphate + NAD+ <=> D-Glucono-1,5-lactone 6-phosphate + NADH + H+ (R10907, EC 1.1.1.363). Catalysed by glucose-6-phosphate 1-dehydrogenase: GOX0145.
(2) D-Glucono-1,5-lactone 6-phosphate <=> 6-Phospho-D-gluconate. D-Glucono-1,5-lactone 6-phosphate + H2O <=> 6-Phospho-D-gluconate (R02035, EC 3.1.1.31). Catalysed by 6-phosphogluconolactonase: GOX1707; 6-phosphogluconolactonase: GOX0039.
(3) 6-Phospho-D-gluconate <=> D-Ribulose 5-phosphate. 6-Phospho-D-gluconate + NADP+ <=> D-Ribulose 5-phosphate + CO2 + NADPH + H+ (R01528, EC 1.1.1.44). Catalysed by 6-phosphogluconate dehydrogenase: GOX1705. Alternatively: 6-Phospho-D-gluconate + NAD+ <=> D-Ribulose 5-phosphate + CO2 + NADH + H+ (R10221, EC 1.1.1.343). Catalysed by 6-phosphogluconate dehydrogenase: GOX1705.
(4) D-Ribulose 5-phosphate <=> D-Xylulose 5-phosphate (R01529, EC 5.1.3.1). Catalysed by ribulose-phosphate 3-epimerase: GOX1352.
(5) From the product of step 3: D-Ribulose 5-phosphate <=> D-Ribose 5-phosphate. D-Ribose 5-phosphate <=> D-Ribulose 5-phosphate (R01056, EC 5.3.1.6). Catalysed by ribose 5-phosphate isomerase A: GOX1708.
(6) D-Ribose 5-phosphate + D-Xylulose 5-phosphate <=> Sedoheptulose 7-phosphate + D-Glyceraldehyde 3-phosphate. Sedoheptulose 7-phosphate + D-Glyceraldehyde 3-phosphate <=> D-Ribose 5-phosphate + D-Xylulose 5-phosphate (R01641, EC 2.2.1.1). Catalysed by transketolase: GOX1703.
(7) Sedoheptulose 7-phosphate + D-Glyceraldehyde 3-phosphate <=> D-Erythrose 4-phosphate + D-Fructose 6-phosphate (R08575, EC 2.2.1.2). Catalysed by transaldolase / glucose-6-phosphate isomerase: GOX1704.
(8) D-Erythrose 4-phosphate + D-Xylulose 5-phosphate <=> D-Fructose 6-phosphate + D-Glyceraldehyde 3-phosphate. D-Fructose 6-phosphate + D-Glyceraldehyde 3-phosphate <=> D-Erythrose 4-phosphate + D-Xylulose 5-phosphate (R01067, EC 2.2.1.1). Catalysed by transketolase: GOX1703.
(9) D-Fructose 6-phosphate <=> alpha-D-Glucose 6-phosphate. alpha-D-Glucose 6-phosphate <=> D-Fructose 6-phosphate (R13199, EC 5.3.1.9). Catalysed by transaldolase / glucose-6-phosphate isomerase: GOX1704.
(10) alpha-D-Glucose 6-phosphate <=> beta-D-Glucose 6-phosphate (R02739, EC 5.3.1.9). Catalysed by transaldolase / glucose-6-phosphate isomerase: GOX1704.

## Entner-Doudoroff pathway, glucose-6P => glyceraldehyde-3P + pyruvate (module M00008, complete in this genome)
(1) beta-D-Glucose 6-phosphate <=> D-Glucono-1,5-lactone 6-phosphate. Reaction R02736 (GOX0145), as in step 1 of module M00004.
(2) D-Glucono-1,5-lactone 6-phosphate <=> 6-Phospho-D-gluconate. Reaction R02035 (GOX1707, GOX0039), as in step 2 of module M00004.
(3) 6-Phospho-D-gluconate <=> 2-Dehydro-3-deoxy-6-phospho-D-gluconate. 6-Phospho-D-gluconate <=> 2-Dehydro-3-deoxy-6-phospho-D-gluconate + H2O (R02036, EC 4.2.1.12). Catalysed by phosphogluconate dehydratase: GOX0431.
(4) 2-Dehydro-3-deoxy-6-phospho-D-gluconate <=> D-Glyceraldehyde 3-phosphate + Pyruvate (R05605, EC 4.1.2.14). Catalysed by 2-dehydro-3-deoxyphosphogluconate aldolase / (4S)-4-hydroxy-2-oxoglutarate aldolase: GOX0430.

## Reductive pentose phosphate cycle (Calvin cycle) (module M00165, partly present)
(1) CO2 + D-Ribulose 1,5-bisphosphate <=> 3-Phospho-D-glycerate. Reaction R00024. No gene is listed for this step.
(2) 3-Phospho-D-glycerate <=> 3-Phospho-D-glyceroyl phosphate. ATP + 3-Phospho-D-glycerate <=> ADP + 3-Phospho-D-glyceroyl phosphate (R01512, EC 2.7.2.3). Catalysed by phosphoglycerate kinase: GOX0507.
(3) 3-Phospho-D-glyceroyl phosphate <=> D-Glyceraldehyde 3-phosphate. D-Glyceraldehyde 3-phosphate + Orthophosphate + NAD+ <=> 3-Phospho-D-glyceroyl phosphate + NADH + H+ (R01061, EC 1.2.1.12). Catalysed by glyceraldehyde 3-phosphate dehydrogenase (phosphorylating): GOX0508.
(4) D-Glyceraldehyde 3-phosphate <=> Glycerone phosphate (R01015, EC 5.3.1.1). Catalysed by triosephosphate isomerase (TIM): GOX2284.
(5) D-Glyceraldehyde 3-phosphate + Glycerone phosphate <=> D-Fructose 1,6-bisphosphate. D-Fructose 1,6-bisphosphate <=> Glycerone phosphate + D-Glyceraldehyde 3-phosphate (R01068, EC 4.1.2.13). Catalysed by fructose-bisphosphate aldolase, class I: GOX1540; fructose-bisphosphate aldolase, class II: GOX0780.
(6) D-Fructose 1,6-bisphosphate <=> D-Fructose 6-phosphate. D-Fructose 1,6-bisphosphate + H2O <=> D-Fructose 6-phosphate + Orthophosphate (R00762, EC 3.1.3.11). Catalysed by fructose-1,6-bisphosphatase II / sedoheptulose-1,7-bisphosphatase: GOX1516.
(7) D-Fructose 6-phosphate + D-Glyceraldehyde 3-phosphate <=> D-Erythrose 4-phosphate + D-Xylulose 5-phosphate. Reaction R01067 (GOX1703), as in step 8 of module M00004.
(8) D-Erythrose 4-phosphate + Glycerone phosphate <=> Sedoheptulose 1,7-bisphosphate. Sedoheptulose 1,7-bisphosphate <=> Glycerone phosphate + D-Erythrose 4-phosphate (R01829, EC 4.1.2.13). Catalysed by fructose-bisphosphate aldolase, class I: GOX1540; fructose-bisphosphate aldolase, class II: GOX0780.
(9) From the product of step 7: D-Erythrose 4-phosphate + D-Fructose 6-phosphate <=> Sedoheptulose 7-phosphate + D-Glyceraldehyde 3-phosphate. Reaction R08575 (GOX1704), as in step 7 of module M00004.
(10) From the product of step 8: Sedoheptulose 1,7-bisphosphate <=> Sedoheptulose 7-phosphate. Sedoheptulose 1,7-bisphosphate + H2O <=> Sedoheptulose 7-phosphate + Orthophosphate (R01845, EC 3.1.3.11, 3.1.3.37). Catalysed by fructose-1,6-bisphosphatase II / sedoheptulose-1,7-bisphosphatase: GOX1516.
(11) Sedoheptulose 7-phosphate + D-Glyceraldehyde 3-phosphate <=> D-Ribose 5-phosphate + D-Xylulose 5-phosphate. Reaction R01641 (GOX1703), as in step 6 of module M00004.
(12) D-Ribose 5-phosphate <=> D-Ribulose 5-phosphate. Reaction R01056 (GOX1708), as in step 5 of module M00004.
(13) From the product of step 11: D-Xylulose 5-phosphate <=> D-Ribulose 5-phosphate. Reaction R01529 (GOX1352), as in step 4 of module M00004.
(14) D-Ribulose 5-phosphate <=> D-Ribulose 1,5-bisphosphate. Reaction R01523. No gene is listed for this step.

## Assimilatory sulfate reduction, sulfate => H2S (module M00176, partly present)
(1) Sulfate <=> Adenylyl sulfate. ATP + Sulfate <=> Diphosphate + Adenylyl sulfate (R00529, EC 2.7.7.4). Catalysed by bifunctional enzyme CysN/CysC: GOX0926; sulfate adenylyltransferase subunit 2: GOX0927.
(2) Adenylyl sulfate <=> 3'-Phosphoadenylyl sulfate. ATP + Adenylyl sulfate <=> ADP + 3'-Phosphoadenylyl sulfate (R00509, EC 2.7.1.25). Catalysed by bifunctional enzyme CysN/CysC: GOX0926.
(3) 3'-Phosphoadenylyl sulfate <=> Sulfite. Thioredoxin + 3'-Phosphoadenylyl sulfate <=> Thioredoxin disulfide + Sulfite + Adenosine 3',5'-bisphosphate (R02021, EC 1.8.4.8). Catalysed by phosphoadenosine phosphosulfate reductase: GOX0928.
(4) Sulfite <=> Hydrogen sulfide. Hydrogen sulfide + 3 NADP+ + 3 H2O <=> Sulfite + 3 NADPH + 3 H+ (R00858, EC 1.8.1.2). Catalysed by sulfite reductase (NADPH) hemoprotein beta-component: GOX1198.

## Further reactions
Acetyl-CoA <=> Malonyl-CoA. ATP + Acetyl-CoA + HCO3- <=> ADP + Orthophosphate + Malonyl-CoA (R00742, EC 6.4.1.2). Catalysed by acetyl-CoA carboxylase, biotin carboxylase subunit: GOX0213, GOX0435; acetyl-CoA carboxylase carboxyl transferase subunit alpha: GOX1791; acetyl-CoA carboxylase carboxyl transferase subunit beta: GOX1204; acetyl-CoA carboxylase biotin carboxyl carrier protein: GOX0212, GOX0436.
Fumarate <=> (S)-Malate. (S)-Malate <=> Fumarate + H2O (R01082, EC 4.2.1.2). Catalysed by fumarate hydratase, class II: GOX1643.
Phosphoenolpyruvate <=> Oxaloacetate. Orthophosphate + Oxaloacetate <=> H2O + Phosphoenolpyruvate + CO2 (R00345, EC 4.1.1.31). Catalysed by phosphoenolpyruvate carboxylase: GOX0102.
Isocitrate <=> cis-Aconitate. Isocitrate <=> cis-Aconitate + H2O (R01900, EC 4.2.1.3). Catalysed by aconitate hydratase: GOX1335.
cis-Aconitate <=> Citrate. Citrate <=> cis-Aconitate + H2O (R01325, EC 4.2.1.3). Catalysed by aconitate hydratase: GOX1335.
Oxaloacetate + Acetyl-CoA <=> Citrate. Citrate + CoA <=> Acetyl-CoA + H2O + Oxaloacetate (R00351, EC 2.3.3.1). Catalysed by citrate synthase: GOX1999.
2-Oxoglutarate <=> L-Glutamate. L-Glutamate + NADP+ + H2O <=> 2-Oxoglutarate + Ammonia + NADPH + H+ (R00248, EC 1.4.1.13). Catalysed by glutamate synthase (NADPH) large chain: GOX1852; glutamate synthase (NADPH) small chain: GOX1851.
5-Oxopentanoate <=> Glutarate. 5-Oxopentanoate + NAD+ + H2O <=> Glutarate + NADH + H+ (R02401, EC 1.2.1.20). Catalysed by succinate-semialdehyde dehydrogenase / glutarate-semialdehyde dehydrogenase: GOX0499, GOX1122.
L-2-Aminoadipate 6-semialdehyde <=> L-2-Aminoadipate (R13037). Catalysed by L-aminoadipate-semialdehyde dehydrogenase: GOX2110.
Glycine <=> L-Serine. 5,10-Methylenetetrahydrofolate + Glycine + H2O <=> Tetrahydrofolate + L-Serine (R00945, EC 2.1.2.1). Catalysed by glycine hydroxymethyltransferase: GOX2310.
Hydroxypyruvate <=> D-Glycerate. D-Glycerate + NAD+ <=> Hydroxypyruvate + NADH + H+ (R01388, EC 1.1.1.81). Catalysed by glyoxylate/hydroxypyruvate reductase: GOX1300.
2-Phospho-D-glycerate <=> Phosphoenolpyruvate. 2-Phospho-D-glycerate <=> Phosphoenolpyruvate + H2O (R00658, EC 4.2.1.11). Catalysed by enolase 1/2/3: GOX2279.
Acetate <=> Acetyl-CoA. ATP + Acetate + CoA <=> AMP + Diphosphate + Acetyl-CoA (R00235, EC 6.2.1.1). Catalysed by acetyl-CoA synthetase: GOX0413.
10-Formyltetrahydrofolate <=> 5,10-Methenyltetrahydrofolate. 5,10-Methenyltetrahydrofolate + H2O <=> 10-Formyltetrahydrofolate + H+ (R01655, EC 3.5.4.9). Catalysed by methylenetetrahydrofolate dehydrogenase (NADP+) / methenyltetrahydrofolate cyclohydrolase: GOX0792.
5,10-Methenyltetrahydrofolate <=> 5,10-Methylenetetrahydrofolate. 5,10-Methylenetetrahydrofolate + NADP+ <=> 5,10-Methenyltetrahydrofolate + NADPH (R01220, EC 1.5.1.5). Catalysed by methylenetetrahydrofolate dehydrogenase (NADP+) / methenyltetrahydrofolate cyclohydrolase: GOX0792.
5,10-Methylenetetrahydrofolate <=> 5-Methyltetrahydrofolate. 5-Methyltetrahydrofolate + NAD+ <=> 5,10-Methylenetetrahydrofolate + NADH + H+ (R07168, EC 1.5.1.54). Catalysed by methylenetetrahydrofolate reductase (NADH): GOX2207.
L-Aspartate <=> 4-Phospho-L-aspartate. ATP + L-Aspartate <=> ADP + 4-Phospho-L-aspartate (R00480, EC 2.7.2.4). Catalysed by aspartate kinase: GOX0037.
4-Phospho-L-aspartate <=> L-Aspartate 4-semialdehyde. L-Aspartate 4-semialdehyde + Orthophosphate + NADP+ <=> 4-Phospho-L-aspartate + NADPH + H+ (R02291, EC 1.2.1.11). Catalysed by aspartate-semialdehyde dehydrogenase: GOX0878.
2-Hydroxycyclohexane-1-carbonyl-CoA <=> 2-Oxocyclohexane-1-carbonyl-CoA. 2-Hydroxycyclohexane-1-carbonyl-CoA + NAD+ <=> 2-Oxocyclohexane-1-carbonyl-CoA + NADH + H+ (R05582, EC 1.1.1.-). Catalysed by 2-hydroxycyclohexanecarboxyl-CoA dehydrogenase: GOX0865.
Thiosulfate <=> Tetrathionate. 2 Thiosulfate + Decylubiquinone <=> Tetrathionate + Decylubiquinol (R07177, EC 1.8.5.2). Catalysed by thiosulfate dehydrogenase (quinone): GOX2658.
(Z)-But-2-ene-1,2,3-tricarboxylate <=> (2S,3R)-3-Hydroxybutane-1,2,3-tricarboxylate. (2S,3R)-3-Hydroxybutane-1,2,3-tricarboxylate <=> (Z)-But-2-ene-1,2,3-tricarboxylate + H2O (R04425, EC 4.2.1.99). Catalysed by aconitate hydratase A / 2-methylisocitrate dehydratase: GOX1335.
(S)-Malate <=> Oxaloacetate. (S)-Malate + Quinone <=> Oxaloacetate + Hydroquinone (R00361, EC 1.1.5.4). Catalysed by malate dehydrogenase (quinone): GOX2070.
Glycolaldehyde <=> Glycolate. Glycolaldehyde + NAD+ + H2O <=> Glycolate + NADH + H+ (R01333, EC 1.2.1.21). Catalysed by lactaldehyde dehydrogenase / glycolaldehyde dehydrogenase: GOX1712.
Glycolate <=> Glyoxylate. Glycolate + NADP+ <=> Glyoxylate + NADPH + H+ (R00465, EC 1.1.1.79). Catalysed by glyoxylate/hydroxypyruvate reductase: GOX1300.
Pyruvate <=> Phosphoenolpyruvate. ATP + Pyruvate <=> ADP + Phosphoenolpyruvate (R00200, EC 2.7.1.40). Catalysed by pyruvate kinase: GOX2250.
Pyruvate <=> Acetyl-CoA. Pyruvate + CoA + NAD+ <=> Acetyl-CoA + CO2 + NADH + H+ (R00209, EC 1.2.1.104). Catalysed by pyruvate dehydrogenase E1 component subunit alpha: GOX2289; pyruvate dehydrogenase E1 component subunit beta: GOX2290; dihydrolipoyl dehydrogenase: GOX2292; pyruvate dehydrogenase E2 component (dihydrolipoyllysine-residue acetyltransferase): GOX2291.
Succinate semialdehyde <=> Succinate. Succinate semialdehyde + NAD+ + H2O <=> Succinate + NADH + H+ (R00713, EC 1.2.1.16). Catalysed by succinate-semialdehyde dehydrogenase / glutarate-semialdehyde dehydrogenase: GOX0499, GOX1122.
Succinate semialdehyde <=> Succinate. Succinate semialdehyde + NADP+ + H2O <=> Succinate + NADPH + H+ (R00714, EC 1.2.1.16, 1.2.1.79). Catalysed by succinate-semialdehyde dehydrogenase / glutarate-semialdehyde dehydrogenase: GOX0499, GOX1122.
L-Glutamate <=> L-Glutamine. 2 L-Glutamate + NADP+ <=> L-Glutamine + 2-Oxoglutarate + NADPH + H+ (R00114, EC 1.4.1.13). Catalysed by glutamate synthase (NADPH) large chain: GOX1852; glutamate synthase (NADPH) small chain: GOX1851.
2-Oxoglutarate <=> Succinyl-CoA. 2-Oxoglutarate + CoA + NAD+ <=> Succinyl-CoA + CO2 + NADH + H+ (R08549, EC 1.2.1.105). Catalysed by 2-oxoglutarate dehydrogenase E1 component: GOX0882; dihydrolipoyl dehydrogenase: GOX2292; 2-oxoglutarate dehydrogenase E2 component (dihydrolipoamide succinyltransferase): GOX1073.
L-Glutamate <=> L-Glutamyl-tRNA(Glu). tRNA(Glu) + L-Glutamate + ATP <=> L-Glutamyl-tRNA(Glu) + Diphosphate + AMP (R05578, EC 6.1.1.17). Catalysed by glutamyl-tRNA synthetase: GOX1268, GOX1772.
5-Aminolevulinate <=> Porphobilinogen. 2 5-Aminolevulinate <=> Porphobilinogen + 2 H2O (R00036, EC 4.2.1.24). Catalysed by porphobilinogen synthase: GOX2308.
Porphobilinogen <=> Hydroxymethylbilane. 4 Porphobilinogen + H2O <=> Hydroxymethylbilane + 4 Ammonia (R00084, EC 2.5.1.61). Catalysed by hydroxymethylbilane synthase: GOX1883.
Hydroxymethylbilane <=> Uroporphyrinogen III. Hydroxymethylbilane <=> Uroporphyrinogen III + H2O (R03165, EC 4.2.1.75). Catalysed by uroporphyrinogen-III synthase: GOX1884.
Uroporphyrinogen III <=> Precorrin 2. 2 S-Adenosyl-L-methionine + Uroporphyrinogen III <=> 2 S-Adenosyl-L-homocysteine + Precorrin 2 (R03194, EC 2.1.1.107). Catalysed by uroporphyrin-III C-methyltransferase / precorrin-2 dehydrogenase / sirohydrochlorin ferrochelatase: GOX2065.
Precorrin 2 <=> Sirohydrochlorin. Precorrin 2 + NAD+ <=> Sirohydrochlorin + NADH + H+ (R03947, EC 1.3.1.76). Catalysed by uroporphyrin-III C-methyltransferase / precorrin-2 dehydrogenase / sirohydrochlorin ferrochelatase: GOX2065.
Isocitrate <=> 2-Oxoglutarate. Isocitrate + NAD+ <=> 2-Oxoglutarate + CO2 + NADH + H+ (R00709, EC 1.1.1.41). Catalysed by isocitrate dehydrogenase (NAD+): GOX1336.
3-Phospho-D-glycerate <=> 3-Phosphonooxypyruvate. 3-Phospho-D-glycerate + NAD+ <=> 3-Phosphonooxypyruvate + NADH + H+ (R01513, EC 1.1.1.95). Catalysed by D-3-phosphoglycerate dehydrogenase / 2-oxoglutarate reductase: GOX0065, GOX0218.
D-Ribose 5-phosphate <=> 5-Phospho-alpha-D-ribose 1-diphosphate. ATP + D-Ribose 5-phosphate <=> AMP + 5-Phospho-alpha-D-ribose 1-diphosphate (R01049, EC 2.7.6.1). Catalysed by ribose-phosphate pyrophosphokinase: GOX0964.
L-Serine <=> O-Acetyl-L-serine. L-Serine + Acetyl-CoA <=> O-Acetyl-L-serine + CoA (R00586, EC 2.3.1.30). Catalysed by serine O-acetyltransferase: GOX0747.
Hydrogen sulfide + O-Acetyl-L-serine <=> Acetate + L-Cysteine. O-Acetyl-L-serine + Hydrogen sulfide <=> L-Cysteine + Acetate (R00897, EC 2.5.1.47). Catalysed by cysteine synthase: GOX0660, GOX1601.
L-Serine <=> 5,10-Methylenetetrahydromethanopterin. L-Serine + 5,6,7,8-Tetrahydromethanopterin <=> 5,10-Methylenetetrahydromethanopterin + Glycine + H2O (R09099, EC 2.1.2.1). Catalysed by glycine hydroxymethyltransferase: GOX2310.
2-Phospho-D-glycerate <=> 3-Phospho-D-glycerate (R01518, EC 5.4.2.12). Catalysed by 2,3-bisphosphoglycerate-independent phosphoglycerate mutase: GOX0330.
alpha-D-Glucose 6-phosphate <=> beta-D-Fructose 6-phosphate (R02740, EC 5.3.1.9). Catalysed by transaldolase / glucose-6-phosphate isomerase: GOX1704.
S-(Hydroxymethyl)glutathione <=> S-Formylglutathione. S-(Hydroxymethyl)glutathione + NAD+ <=> S-Formylglutathione + NADH + H+ (R06983, EC 1.1.1.284). Catalysed by S-(hydroxymethyl)glutathione dehydrogenase / alcohol dehydrogenase: GOX2018.
S-Formylglutathione <=> Formate. S-Formylglutathione + H2O <=> Formate + Glutathione (R00527, EC 3.1.2.12). Catalysed by S-formylglutathione hydrolase: GOX2019.
D-Gluconic acid <=> 6-Phospho-D-gluconate. ATP + D-Gluconic acid <=> ADP + 6-Phospho-D-gluconate (R01737, EC 2.7.1.12). Catalysed by gluconokinase: GOX1709.
D-Gluconic acid <=> 2-Keto-D-gluconic acid. D-Gluconic acid + NADP+ <=> 2-Keto-D-gluconic acid + NADPH + H+ (R01739, EC 1.1.1.215). Catalysed by 2-ketogluconate reductase: GOX0417.
D-Gluconic acid <=> 2-Keto-D-gluconic acid. D-Gluconic acid + FAD <=> 2-Keto-D-gluconic acid + FADH2 (R01741, EC 1.1.99.3). Catalysed by gluconate 2-dehydrogenase alpha chain: GOX1231; gluconate 2-dehydrogenase gamma chain: GOX1232; gluconate 2-dehydrogenase (acceptor) , cytochrome c subunit: GOX1230.
L-Aspartate 4-semialdehyde <=> (2S,4S)-4-Hydroxy-2,3,4,5-tetrahydrodipicolinate. L-Aspartate 4-semialdehyde + Pyruvate <=> (2S,4S)-4-Hydroxy-2,3,4,5-tetrahydrodipicolinate + H2O (R10147, EC 4.3.3.7). Catalysed by 4-hydroxy-tetrahydrodipicolinate synthase: GOX0061.
Xanthine <=> Urate. Xanthine + NAD+ + H2O <=> Urate + NADH + H+ (R02103, EC 1.17.1.4). Catalysed by xanthine dehydrogenase YagS FAD-binding subunit: GOX1494; xanthine dehydrogenase small subunit: GOX0654; xanthine dehydrogenase large subunit: GOX0653; xanthine dehydrogenase YagT iron-sulfur-binding subunit: GOX1495.
5-Hydroxyisourate <=> 5-Hydroxy-2-oxo-4-ureido-2,5-dihydro-1H-imidazole-5-carboxylate. 5-Hydroxyisourate + H2O <=> 5-Hydroxy-2-oxo-4-ureido-2,5-dihydro-1H-imidazole-5-carboxylate (R06601, EC 3.5.2.17). Catalysed by 5-hydroxyisourate hydrolase: GOX0902.
(S)-Allantoin <=> Allantoate. (S)-Allantoin + H2O <=> Allantoate (R02425, EC 3.5.2.5). Catalysed by allantoinase: GOX0904.
Ammonia <=> L-Glutamine. ATP + L-Glutamate + Ammonia <=> ADP + Orthophosphate + L-Glutamine (R00253, EC 6.3.1.2). Catalysed by glutamine synthetase: GOX1101.
Allantoate <=> (S)-Ureidoglycine. Allantoate + H2O <=> (S)-Ureidoglycine + Ammonia + CO2 (R02423, EC 3.5.3.9). Catalysed by allantoate deiminase: GOX1297.
Urate <=> 5-Hydroxyisourate. Urate + NADH + H+ + Oxygen <=> 5-Hydroxyisourate + NAD+ + H2O (R09514, EC 1.14.13.113). Catalysed by FAD-dependent urate hydroxylase: GOX0905.
3'-Phosphoadenylyl sulfate <=> Adenylyl sulfate. 3'-Phosphoadenylyl sulfate + H2O <=> Adenylyl sulfate + Orthophosphate (R00508, EC 3.1.3.7). Catalysed by 3'(2'), 5'-bisphosphate nucleotidase: GOX0295.
O-Succinyl-L-homoserine + Hydrogen sulfide <=> L-Homocysteine + Succinate (R01288, EC 2.5.1.-). Catalysed by O-succinylhomoserine sulfhydrylase: GOX1671.
Hydrogen sulfide <=> Polysulfide. n Hydrogen sulfide + n Quinone <=> Polysulfide + n Hydroquinone (R10152, EC 1.8.5.4). Catalysed by sulfide:quinone oxidoreductase: GOX0572, GOX0946.
Thiosulfate <=> Sulfite. Thiosulfate + Cyanide ion <=> Sulfite + Thiocyanate (R01931, EC 2.8.1.1). Catalysed by thiosulfate/3-mercaptopyruvate sulfurtransferase: GOX0068.
UDP-glucose <=> UDP-glucuronate. UDP-glucose + H2O + 2 NAD+ <=> UDP-glucuronate + 2 NADH + 2 H+ (R00286, EC 1.1.1.22). Catalysed by UDPglucose 6-dehydrogenase: GOX0924.
O-Phospho-L-serine <=> L-Serine. O-Phospho-L-serine + H2O <=> L-Serine + Orthophosphate (R00582, EC 3.1.3.3). Catalysed by phosphoserine phosphatase: GOX1085.
(R)-Lactate <=> Pyruvate. (R)-Lactate + NAD+ <=> Pyruvate + NADH + H+ (R00704, EC 1.1.1.28). Catalysed by D-lactate dehydrogenase (quinone): GOX1253.
Ethanol <=> Acetaldehyde. Ethanol + NAD+ <=> Acetaldehyde + NADH + H+ (R00754, EC 1.1.1.1). Catalysed by S-(hydroxymethyl)glutathione dehydrogenase / alcohol dehydrogenase: GOX2018; alcohol dehydrogenase, propanol-preferring: GOX0313, GOX0314.
D-Fructose 1-phosphate <=> Glycerone phosphate. D-Fructose 1-phosphate <=> Glycerone phosphate + D-Glyceraldehyde (R02568, EC 4.1.2.13). Catalysed by fructose-bisphosphate aldolase, class I: GOX1540; fructose-bisphosphate aldolase, class II: GOX0780.
alpha-D-Glucose <=> beta-D-Glucose (R01602, EC 5.1.3.3). Catalysed by aldose 1-epimerase: GOX0748.
beta-D-Glucose <=> D-Glucono-1,5-lactone. beta-D-Glucose + NAD+ <=> D-Glucono-1,5-lactone + NADH + H+ (R01520, EC 1.1.1.47). Catalysed by glucose 1-dehydrogenase: GOX2015.
D-Glucono-1,5-lactone <=> D-Gluconic acid. D-Glucono-1,5-lactone + H2O <=> D-Gluconic acid (R01519, EC 3.1.1.17). Catalysed by gluconolactonase: GOX1375, GOX1381.
beta-D-Glucose <=> D-Glucono-1,5-lactone. beta-D-Glucose + NADP+ <=> D-Glucono-1,5-lactone + NADPH + H+ (R01521, EC 1.1.1.47). Catalysed by glucose 1-dehydrogenase: GOX2015.
beta-D-Glucose <=> beta-D-Glucose 6-phosphate. ATP + beta-D-Glucose <=> ADP + beta-D-Glucose 6-phosphate (R01600, EC 2.7.1.2). Catalysed by glucokinase: GOX2419; glucokinase: GOX1182.
alpha-D-Glucose <=> alpha-D-Glucose 6-phosphate. ATP + alpha-D-Glucose <=> ADP + alpha-D-Glucose 6-phosphate (R01786, EC 2.7.1.2). Catalysed by glucokinase: GOX2419; glucokinase: GOX1182.
2,4,6/3,5-Pentahydroxycyclohexanone <=> 3D-3,5/4-Trihydroxycyclohexane-1,2-dione. 2,4,6/3,5-Pentahydroxycyclohexanone <=> 3D-3,5/4-Trihydroxycyclohexane-1,2-dione + H2O (R02782, EC 4.2.1.44). Catalysed by inosose dehydratase: GOX1183.
Pyridoxine <=> Pyridoxal. Pyridoxine + NADP+ <=> Pyridoxal + NADPH + H+ (R01708, EC 1.1.1.65). Catalysed by pyridoxine 4-dehydrogenase: GOX2371.
Pyridoxamine <=> Pyridoxal. Pyridoxamine + H2O + Oxygen <=> Pyridoxal + Ammonia + Hydrogen peroxide (R01710, EC 1.4.3.5). Catalysed by pyridoxamine 5'-phosphate oxidase: GOX1988.
Pyridoxine <=> Pyridoxal. Pyridoxine + Oxygen <=> Pyridoxal + Hydrogen peroxide (R01711, EC 1.4.3.5). Catalysed by pyridoxamine 5'-phosphate oxidase: GOX1988.
L-Homoserine <=> O-Phospho-L-homoserine. ATP + L-Homoserine <=> ADP + O-Phospho-L-homoserine (R01771, EC 2.7.1.39). Catalysed by homoserine kinase type II: GOX0178.
O-Phospho-L-homoserine <=> L-Threonine. O-Phospho-L-homoserine + H2O <=> L-Threonine + Orthophosphate (R01466, EC 4.2.3.1). Catalysed by threonine synthase: GOX1868.
L-Threonine <=> Glycine. L-Threonine <=> Glycine + Acetaldehyde (R00751, EC 4.1.2.48). Catalysed by threonine aldolase: GOX0793.
L-Homoserine <=> L-Aspartate 4-semialdehyde. L-Homoserine + NAD+ <=> L-Aspartate 4-semialdehyde + NADH + H+ (R01773, EC 1.1.1.3). Catalysed by homoserine dehydrogenase: GOX1517.
L-Homoserine <=> L-Aspartate 4-semialdehyde. L-Homoserine + NADP+ <=> L-Aspartate 4-semialdehyde + NADPH + H+ (R01775, EC 1.1.1.3). Catalysed by homoserine dehydrogenase: GOX1517.
L-Homoserine <=> O-Succinyl-L-homoserine. Succinyl-CoA + L-Homoserine <=> CoA + O-Succinyl-L-homoserine (R01777, EC 2.3.1.46). Catalysed by homoserine O-acetyltransferase/O-succinyltransferase: GOX0203.
(S)-Lactaldehyde <=> (S)-Lactate. (S)-Lactaldehyde + NAD+ + H2O <=> (S)-Lactate + NADH + H+ (R01446, EC 1.2.1.22). Catalysed by lactaldehyde dehydrogenase / glycolaldehyde dehydrogenase: GOX1712.
epsilon-Caprolactone <=> 6-Hydroxyhexanoic acid. epsilon-Caprolactone + H2O <=> 6-Hydroxyhexanoic acid (R03751, EC 3.1.1.17). Catalysed by gluconolactonase: GOX1375, GOX1381.
N-Succinyl-LL-2,6-diaminoheptanedioate <=> LL-2,6-Diaminoheptanedioate. N-Succinyl-LL-2,6-diaminoheptanedioate + H2O <=> Succinate + LL-2,6-Diaminoheptanedioate (R02734, EC 3.5.1.18). Catalysed by succinyl-diaminopimelate desuccinylase: GOX1832.
LL-2,6-Diaminoheptanedioate <=> meso-2,6-Diaminoheptanedioate (R02735, EC 5.1.1.7). Catalysed by diaminopimelate epimerase: GOX1453.
meso-2,6-Diaminoheptanedioate <=> L-Lysine. meso-2,6-Diaminoheptanedioate <=> L-Lysine + CO2 (R00451, EC 4.1.1.20). Catalysed by diaminopimelate decarboxylase: GOX1944.
O-Phospho-L-serine <=> 3-Phosphonooxypyruvate. O-Phospho-L-serine + 2-Oxoglutarate <=> 3-Phosphonooxypyruvate + L-Glutamate (R04173, EC 2.6.1.52). Catalysed by phosphoserine aminotransferase: GOX1446.
2,3,4,5-Tetrahydrodipicolinate <=> (2S,4S)-4-Hydroxy-2,3,4,5-tetrahydrodipicolinate. 2,3,4,5-Tetrahydrodipicolinate + NAD+ + H2O <=> (2S,4S)-4-Hydroxy-2,3,4,5-tetrahydrodipicolinate + NADH + H+ (R04198, EC 1.17.1.8). Catalysed by 4-hydroxy-tetrahydrodipicolinate reductase: GOX0864.
2,3,4,5-Tetrahydrodipicolinate <=> (2S,4S)-4-Hydroxy-2,3,4,5-tetrahydrodipicolinate. 2,3,4,5-Tetrahydrodipicolinate + NADP+ + H2O <=> (2S,4S)-4-Hydroxy-2,3,4,5-tetrahydrodipicolinate + NADPH + H+ (R04199, EC 1.17.1.8). Catalysed by 4-hydroxy-tetrahydrodipicolinate reductase: GOX0864.
Protoanemonin <=> cis-Acetylacrylate. Protoanemonin + H2O <=> cis-Acetylacrylate (R05510, EC 3.1.1.45). Catalysed by carboxymethylenebutenolidase: GOX1900.
2,3,4,5-Tetrahydrodipicolinate <=> N-Succinyl-2-L-amino-6-oxoheptanedioate. Succinyl-CoA + 2,3,4,5-Tetrahydrodipicolinate + H2O <=> CoA + N-Succinyl-2-L-amino-6-oxoheptanedioate (R04365, EC 2.3.1.117). Catalysed by 2,3,4,5-tetrahydropyridine-2,6-dicarboxylate N-succinyltransferase: GOX1831.
N-Succinyl-LL-2,6-diaminoheptanedioate <=> N-Succinyl-2-L-amino-6-oxoheptanedioate. N-Succinyl-LL-2,6-diaminoheptanedioate + 2-Oxoglutarate <=> N-Succinyl-2-L-amino-6-oxoheptanedioate + L-Glutamate (R04475, EC 2.6.1.17). Catalysed by acetylornithine/N-succinyldiaminopimelate aminotransferase: GOX1237; N-succinyldiaminopimelate aminotransferase: GOX1103.
cis-4-Carboxymethylenebut-2-en-4-olide <=> 2-Maleylacetate. cis-4-Carboxymethylenebut-2-en-4-olide + H2O <=> 2-Maleylacetate (R03893, EC 3.1.1.45). Catalysed by carboxymethylenebutenolidase: GOX1900.
trans-3-Chloro-2-propene-1-ol <=> trans-3-Chloroallyl aldehyde. trans-3-Chloro-2-propene-1-ol + NAD+ <=> trans-3-Chloroallyl aldehyde + NADH + H+ (R05233, EC 1.1.1.1). Catalysed by S-(hydroxymethyl)glutathione dehydrogenase / alcohol dehydrogenase: GOX2018; alcohol dehydrogenase, propanol-preferring: GOX0313, GOX0314.
cis-3-Chloro-2-propene-1-ol <=> cis-3-Chloroallyl aldehyde. cis-3-Chloro-2-propene-1-ol + NAD+ <=> cis-3-Chloroallyl aldehyde + NADH + H+ (R05234, EC 1.1.1.1). Catalysed by S-(hydroxymethyl)glutathione dehydrogenase / alcohol dehydrogenase: GOX2018; alcohol dehydrogenase, propanol-preferring: GOX0313, GOX0314.
cis-2-Chloro-4-carboxymethylenebut-2-en-1,4-olide <=> 2-Chloromaleylacetate. cis-2-Chloro-4-carboxymethylenebut-2-en-1,4-olide + H2O <=> 2-Chloromaleylacetate (R05511, EC 3.1.1.45). Catalysed by carboxymethylenebutenolidase: GOX1900.
trans-4-Carboxymethylenebut-2-en-4-olide <=> 2-Maleylacetate. trans-4-Carboxymethylenebut-2-en-4-olide + H2O <=> 2-Maleylacetate (R06838, EC 3.1.1.45). Catalysed by carboxymethylenebutenolidase: GOX1900.
2,5-Dichloro-carboxymethylenebut-2-en-4-olide <=> 2,5-Dichloro-4-oxohex-2-enedioate. 2,5-Dichloro-carboxymethylenebut-2-en-4-olide + H2O <=> 2,5-Dichloro-4-oxohex-2-enedioate (R06835, EC 3.1.1.45). Catalysed by carboxymethylenebutenolidase: GOX1900.
1-Hydroxymethylnaphthalene <=> 1-Naphthaldehyde. 1-Hydroxymethylnaphthalene + NAD+ <=> 1-Naphthaldehyde + NADH + H+ (R06917, EC 1.1.1.1). Catalysed by S-(hydroxymethyl)glutathione dehydrogenase / alcohol dehydrogenase: GOX2018; alcohol dehydrogenase, propanol-preferring: GOX0313, GOX0314.
(2-Naphthyl)methanol <=> 2-Naphthaldehyde. (2-Naphthyl)methanol + NAD+ <=> 2-Naphthaldehyde + NADH + H+ (R06927, EC 1.1.1.1). Catalysed by S-(hydroxymethyl)glutathione dehydrogenase / alcohol dehydrogenase: GOX2018; alcohol dehydrogenase, propanol-preferring: GOX0313, GOX0314.
Trinitrotoluene <=> 4-Hydroxylamino-2,6-dinitrotoluene. Trinitrotoluene + 2 NADPH + 2 H+ <=> 4-Hydroxylamino-2,6-dinitrotoluene + 2 NADP+ + H2O (R08014, EC 1.-.-.-). Catalysed by N-ethylmaleimide reductase: GOX0502, GOX2684.
Trinitrotoluene <=> 4-Hydroxylamino-2,6-dinitrotoluene. Trinitrotoluene + 2 NADH + 2 H+ <=> 4-Hydroxylamino-2,6-dinitrotoluene + 2 NAD+ + H2O (R08017, EC 1.-.-.-). Catalysed by N-ethylmaleimide reductase: GOX0502, GOX2684.
Trinitrotoluene <=> 2-Hydroxylamino-4,6-dinitrotoluene. Trinitrotoluene + 2 NADH + 2 H+ <=> 2-Hydroxylamino-4,6-dinitrotoluene + 2 NAD+ + H2O (R08042, EC 1.-.-.-). Catalysed by N-ethylmaleimide reductase: GOX0502, GOX2684.
5-Fluoromuconolactone <=> 2-Maleylacetate. 5-Fluoromuconolactone + H2O <=> 2-Maleylacetate + Hydrofluoric acid (R08120, EC 3.1.1.45). Catalysed by carboxymethylenebutenolidase: GOX1900.
4-Fluoromuconolactone <=> 2-Maleylacetate. 4-Fluoromuconolactone + H2O <=> 2-Maleylacetate + Hydrofluoric acid (R08121, EC 3.1.1.45). Catalysed by carboxymethylenebutenolidase: GOX1900.
2,3,5-Trichlorodienelactone <=> 2,3,5-Trichloromaleylacetate. 2,3,5-Trichlorodienelactone + H2O <=> 2,3,5-Trichloromaleylacetate (R09136, EC 3.1.1.45). Catalysed by carboxymethylenebutenolidase: GOX1900.
3-Chloro-2-methyldienelactone <=> 3-Chloro-2-methylmaleylacetate. 3-Chloro-2-methyldienelactone + H2O <=> 3-Chloro-2-methylmaleylacetate (R09220, EC 3.1.1.45). Catalysed by carboxymethylenebutenolidase: GOX1900.
2-Chloro-5-methyl-cis-dienelactone <=> 2-Chloro-5-methylmaleylacetate. 2-Chloro-5-methyl-cis-dienelactone + H2O <=> 2-Chloro-5-methylmaleylacetate (R09222, EC 3.1.1.45). Catalysed by carboxymethylenebutenolidase: GOX1900.
Ethanol <=> Acetaldehyde. Ethanol + Ubiquinone <=> Acetaldehyde + Ubiquinol (R09479, EC 1.1.5.5). Catalysed by alcohol dehydrogenase (quinone), dehydrogenase subunit: GOX1068; alcohol dehydrogenase (quinone), cytochrome c subunit: GOX1230, GOX1067.
Oxamate <=> Ammonia + Oxalate. Oxamate + H2O <=> Oxalate + Ammonia (R11617, EC 3.5.1.126). Catalysed by oxamate amidohydrolase: GOX1295.

## Other genes on the map
GOX1370: Ferredoxin, 2Fe-2S [K04755]

## Modules complete in this genome
Pentose phosphate pathway (Pentose phosphate cycle) (M00004)
Pentose phosphate pathway, oxidative phase, glucose-6P => ribulose-5P (M00006)
Pentose phosphate pathway, non-oxidative phase, fructose-6P => ribose-5P (M00007)
Entner-Doudoroff pathway, glucose-6P => glyceraldehyde-3P + pyruvate (M00008)
